Cofactor and Prosthetic Group Metabolism in an organism or community that the file does not name
Subsystem of NP_bin_42_pep (JianfengLiu1/Biohydrogen_GEMs_iMeta), a genome-scale metabolic model of an organism or community that the file does not name. It holds 7 reactions and 3 genes.
The model file names no subsystems; reactions are grouped by the subsystem or pathway that their identifiers have in BiGG, VMH, KEGG or MetaCyc, so a group may be only a fragment of its pathway.

1. ATP:GTP 3'-diphosphotransferase (GTPDPK_1), EC 2.7.6.5
   ATP + GTP => AMP + Guanosine 3'-diphosphate 5'-triphosphate + H+  (cytosol)
   Genes: NP_bin_42_GM000356

2. Lipoate-ATP adenylate transferase (LIPATPT_2)
   ATP + H+ + Lipoate => Lipoyl-AMP + Diphosphate  (cytosol)
   Genes: NP_bin_42_GM001111

3. Nucleotide phosphatase (NP1_1)
   Nicotinate D-ribonucleoside + Phosphate <=> Nicotinate + Alpha-D-Ribose 1-phosphate + H+  (cytosol)

4. Hydrogen peroxide reductase (thioredoxin) (THIORDXi), EC 1.11.1.15, 1.11.1.16
   Hydrogen peroxide + Reduced thioredoxin => 2 H2O + Oxidized thioredoxin  (cytosol)
   Genes: NP_bin_42_GM001031

5. Pantothenate synthase (PANTS_1)
   Beta-Alanine + ATP + (R)-Pantoate => (R)-Pantothenate + AMP + Diphosphate  (cytosol)

6. Pantothenate kinase (PNTK_1)
   ATP + (R)-Pantothenate => D-4'-Phosphopantothenate + ADP  (cytosol)

7. Thiazole phosphate synthesis (THZPSN_1)
   ATP + L-Cysteine + 1-deoxy-D-xylulose 5-phosphate + L-Tyrosine => 4-Hydroxy-benzyl alcohol + 4-Methyl-5-(2-phosphoethyl)-thiazole + L-Alanine + AMP + CO2 + H2O + Diphosphate  (cytosol)

Genes: NP_bin_42_GM000356, NP_bin_42_GM001111, NP_bin_42_GM001031